SRR9274744.asm1 (Gibbons-Lab/2021_microbiome_course_data): Pyruvate metabolism
Organism: an organism or community that the file does not name
17 reactions and 23 genes.
The model file names no subsystems; reactions are grouped by the subsystem or pathway that their identifiers have in BiGG, VMH, KEGG or MetaCyc, so a group may be only a fragment of its pathway.

1. AADb
   Acetate + ATP ⇌ Acetyl-adenylate + Diphosphate  (cytosol)
   Genes: k141_103_91

2. AADa
   Acetyl-adenylate + CoA ⇌ Acetyl-CoA + AMP  (cytosol)
   Genes: k141_103_91

3. Acetaldehyde dehydrogenase (acetylating) (ACALD), EC 1.2.1.10
   Acetaldehyde + CoA + NAD+ ⇌ Acetyl-CoA + H+ + NADH  (cytosol)
   Genes: k141_148_25 or k141_81_4

4. Phosphotransacetylase (PTAr), EC 2.3.1.8
   Acetyl-CoA + Phosphate ⇌ Acetyl phosphate + CoA  (cytosol)
   Genes: k141_149_18 or k141_68_58 or k141_97_24

5. Acetate kinase (ACKr), EC 2.7.2.1, 2.7.2.15
   Acetate + ATP ⇌ Acetyl phosphate + ADP  (cytosol)
   Genes: k141_68_59 or k141_79_76

6. Succinyl-CoA:acetate CoA transferase (SUCOAACTr), EC 2.8.3.18
   Acetate + Succinyl-CoA ⇌ Acetyl-CoA + Succinate  (cytosol)
   Genes: k141_147_61

7. Acetyl-CoA synthetase (ACS), EC 6.2.1.1
   Acetate + ATP + CoA → Acetyl-CoA + AMP + Diphosphate  (cytosol)
   Genes: k141_103_91

8. Aldose reductase (acetol) (ALR3)
   Acetol cytosol + H+ + NADPH → (S)-Propane-1,2-diol + NADP+  (cytosol)
   Genes: k141_81_4

9. D-lactate dehydrogenase (LDH_D), EC 1.1.1.28
   D-Lactate + NAD+ ⇌ H+ + NADH + Pyruvate  (cytosol)
   Genes: k141_22_20

10. D3AIBT
   D-3-Amino-isobutanoate + Pyruvate ⇌ 2-Methyl-3-oxopropanoate + L-Alanine  (cytosol)

11. Pyruvate formate lyase (PFL), EC 2.3.1.54
   CoA + Pyruvate → Acetyl-CoA + Formate  (cytosol)
   Genes: k141_50_24 or k141_79_118 or (k141_50_24 and k141_50_25) or (k141_79_117 and k141_79_118)

12. Pyruvate flavodoxin oxidoreductase (PFOR), EC 1.2.7.-, 1.2.7.1
   CoA + Flavodoxin (oxidized) - obsolete + H+ + Pyruvate → Acetyl-CoA + CO2 + Flavodoxin (reduced) - obsolete  (cytosol)
   Genes: k141_156_27 and k141_28_2

13. Sodium transport out via ABC system (NAabcO), EC 3.6.3.15, 3.6.3.7
   ATP [cytosol] + H2O [cytosol] + Sodium [cytosol] → ADP [cytosol] + H+ [cytosol] + Sodium [extracellular space] + Phosphate [cytosol]
   Genes: k141_78_134 or (k141_13_12 and k141_13_13)

14. Oxaloacetate decarboxylase (OAADC), EC 1.1.1.38, 1.1.1.40, 4.1.1.3
   H+ + Oxaloacetate → CO2 + Pyruvate  (cytosol)
   Genes: k141_22_9 or k141_97_24 or (k141_0_28 and k141_22_9)

15. Oxaloacetate decarboxylase sodium pump (OAADCS)
   H+ [cytosol] + 2 Sodium [cytosol] + Oxaloacetate [cytosol] → CO2 [cytosol] + 2 Sodium [periplasm] + Pyruvate [cytosol]
   Genes: k141_22_9 and k141_32_18

16. Alcohol dehydrogenase  reverse rxn  acetaldehyde   ethanol (ALCD2ir), EC 1.1.1.1, 1.1.1.71
   Acetaldehyde + H+ + NADH ⇌ Ethanol + NAD+  (cytosol)
   Genes: k141_16_13

17. Alcohol dehydrogenase (ethanol) (ALCD2x), EC 1.1.1.1, 1.1.1.71
   Ethanol + NAD+ ⇌ Acetaldehyde + H+ + NADH  (cytosol)
   Genes: k141_148_25 or k141_81_4

Genes: k141_103_91, k141_148_25, k141_81_4, k141_68_59, k141_79_76, k141_16_13, k141_22_20, k141_78_134, k141_13_12, k141_13_13, k141_22_9, k141_97_24, k141_0_28, k141_32_18, k141_50_24, k141_79_118, k141_50_25, k141_79_117, k141_156_27, k141_28_2, k141_149_18, k141_68_58, k141_147_61